A KEGG organism pathway
Organism: Mycobacterium tuberculosis EAI5 (Prokaryotes > Bacteria > Actinomycetota > Mycobacterium)
Projected from a reference pathway through KEGG orthologs, so not all of it need apply to this organism.

Genes
* M943_03465: DNA-directed RNA polymerase subunit beta [K03043; EC 2.7.7.6]
* M943_03470: DNA-directed RNA polymerase subunit beta' [K03046; EC 2.7.7.6]
* M943_17805: DNA-directed RNA polymerase subunit alpha [K03040; EC 2.7.7.6]
* M943_07295: DNA-directed RNA polymerase subunit omega [K03060; EC 2.7.7.6]

The pathway described above: RNA polymerase - Mycobacterium tuberculosis EAI5
KEGG pathway mtx03020
Class: Genetic Information Processing > Transcription
